A KEGG organism pathway
Organism: Methylobacterium sp. DM1 (Prokaryotes > Bacteria > Alphaproteobacteria > Methylobacterium)
Projected from a reference pathway through KEGG orthologs, so not all of it need apply to this organism.

Reaction sequence 1:
1) Glycine => L-Serine. 5,10-Methylenetetrahydrofolate + Glycine + H2O <=> Tetrahydrofolate + L-Serine (R00945, EC 2.1.2.1). Catalysed by glycine hydroxymethyltransferase: glyA (C0214_17600).
2) L-Serine => Hydroxypyruvate. L-Serine + Glyoxylate <=> Hydroxypyruvate + Glycine (R00588, EC 2.6.1.45). Catalysed by alanine-glyoxylate transaminase / serine-glyoxylate transaminase / serine-pyruvate transaminase: C0214_23050, C0214_10345.
3) Hydroxypyruvate => D-Glycerate. D-Glycerate + NAD+ <=> Hydroxypyruvate + NADH + H+ (R01388, EC 1.1.1.29). Catalysed by glycerate dehydrogenase: C0214_10350.
4) D-Glycerate => 2-Phospho-D-glycerate. D-Glycerate + ATP <=> 2-Phospho-D-glycerate + ADP (R08572, EC 2.7.1.165). Catalysed by glycerate 2-kinase: C0214_06495, C0214_15390.
5) 2-Phospho-D-glycerate <=> Phosphoenolpyruvate. 2-Phospho-D-glycerate <=> Phosphoenolpyruvate + H2O (R00658, EC 4.2.1.11). Catalysed by enolase 1/2/3: C0214_15585.
6) Phosphoenolpyruvate => Oxaloacetate. Orthophosphate + Oxaloacetate <=> H2O + Phosphoenolpyruvate + CO2 (R00345, EC 4.1.1.31). Catalysed by phosphoenolpyruvate carboxylase: C0214_10375, C0214_24940.
7) Oxaloacetate => (S)-Malate. (S)-Malate + NAD+ <=> Oxaloacetate + NADH + H+ (R00342, EC 1.1.1.37). Catalysed by malate dehydrogenase: mdh (C0214_09615).
8) (S)-Malate => L-Malyl-CoA. ATP + (S)-Malate + CoA <=> ADP + Orthophosphate + L-Malyl-CoA (R01256, EC 6.2.1.9). Catalysed by malate-CoA ligase subunit alpha: C0214_10370; malate-CoA ligase subunit beta: C0214_10365.
9) L-Malyl-CoA => Glyoxylate. L-Malyl-CoA <=> Acetyl-CoA + Glyoxylate (R00473, EC 4.1.3.24). Catalysed by malyl-CoA/(S)-citramalyl-CoA lyase: C0214_10380, C0214_21595.
10) Glyoxylate => Glycine. Reaction R00588 (C0214_23050, C0214_10345), as in step 2 of reaction sequence 1.

Reaction sequence 2:
1) 3-Phospho-D-glycerate => 3-Phosphonooxypyruvate. 3-Phospho-D-glycerate + NAD+ <=> 3-Phosphonooxypyruvate + NADH + H+ (R01513, EC 1.1.1.95). Catalysed by D-3-phosphoglycerate dehydrogenase / 2-oxoglutarate reductase: C0214_05585, C0214_02765.
2) 3-Phosphonooxypyruvate => O-Phospho-L-serine. O-Phospho-L-serine + 2-Oxoglutarate <=> 3-Phosphonooxypyruvate + L-Glutamate (R04173, EC 2.6.1.52). Catalysed by phosphoserine aminotransferase: C0214_02760.
3) O-Phospho-L-serine => L-Serine. O-Phospho-L-serine + H2O <=> L-Serine + Orthophosphate (R00582, EC 3.1.3.3). Catalysed by phosphoserine phosphatase: serB (C0214_14925).

Reaction sequence 3 (genes listed for only part of it):
1) D-Glyceraldehyde 3-phosphate => (5-Formylfuran-3-yl)methyl phosphate. (5-Formylfuran-3-yl)methyl phosphate + Orthophosphate + 2 H2O <=> 2 D-Glyceraldehyde 3-phosphate (R10935, EC 4.2.3.153). Catalysed by (5-formylfuran-3-yl)methyl phosphate synthase: C0214_10590.
2) (5-Formylfuran-3-yl)methyl phosphate => [5-(Aminomethyl)furan-3-yl]methyl phosphate. Reaction R11038. No gene is listed for this step.
3) [5-(Aminomethyl)furan-3-yl]methyl phosphate => [5-(Aminomethyl)furan-3-yl]methyl diphosphate. [5-(Aminomethyl)furan-3-yl]methyl phosphate + ATP <=> [5-(Aminomethyl)furan-3-yl]methyl diphosphate + ADP (R11039, EC 2.7.4.31). Catalysed by 5-(aminomethyl)-3-furanmethanol phosphate kinase: C0214_10585.
4) New starting compound: L-Tyrosine => Tyramine. Reaction R00736. No gene is listed for this step.
5) Tyramine => gamma-Glutamyltyramine. Reaction R10902. No gene is listed for this step.
6) [5-(Aminomethyl)furan-3-yl]methyl diphosphate + gamma-Glutamyltyramine => (4-{4-[2-(gamma-L-Glutamylamino)ethyl]phenoxymethyl}furan-2-yl)methanamine. [5-(Aminomethyl)furan-3-yl]methyl diphosphate + gamma-Glutamyltyramine <=> (4-{4-[2-(gamma-L-Glutamylamino)ethyl]phenoxymethyl}furan-2-yl)methanamine + Diphosphate (R11040, EC 2.5.1.131). Catalysed by (4-(4-[2-(gamma-L-glutamylamino)ethyl]phenoxymethyl)furan-2-yl)methanamine synthase: C0214_10550.

Reaction sequence 4 (genes listed for only part of it):
1) Formaldehyde => Glycerone. Reaction R01440. No gene is listed for this step.
2) Glycerone => Glycerone phosphate. Reaction R01011. No gene is listed for this step.
3) Glycerone phosphate <=> D-Fructose 1,6-bisphosphate. D-Fructose 1,6-bisphosphate <=> Glycerone phosphate + D-Glyceraldehyde 3-phosphate (R01068, EC 4.1.2.13). Catalysed by fructose-bisphosphate aldolase, class II: C0214_13285.
4) D-Fructose 1,6-bisphosphate => D-Fructose 6-phosphate. D-Fructose 1,6-bisphosphate + H2O <=> D-Fructose 6-phosphate + Orthophosphate (R00762, EC 3.1.3.11). Catalysed by fructose-1,6-bisphosphatase I: C0214_04220; fructose-1,6-bisphosphatase II / sedoheptulose-1,7-bisphosphatase: glpX (C0214_11215).

Further reactions:
* CO2 => Formylmethanofuran. Formylmethanofuran + 2 Oxidized ferredoxin + H2O <=> Methanofuran + 2 Reduced ferredoxin + CO2 + 2 H+ (R03015, EC 1.2.7.12). Catalysed by formylmethanofuran dehydrogenase subunit A: C0214_10500; formylmethanofuran dehydrogenase subunit B: C0214_10505; formylmethanofuran dehydrogenase subunit C: C0214_10490.
* Formylmethanofuran => 5-Formyl-5,6,7,8-tetrahydromethanopterin. Formylmethanofuran + 5,6,7,8-Tetrahydromethanopterin <=> Methanofuran + 5-Formyl-5,6,7,8-tetrahydromethanopterin (R03390, EC 2.3.1.101). Catalysed by formylmethanofuran--tetrahydromethanopterin N-formyltransferase: fhcD (C0214_10495).
* 5-Formyl-5,6,7,8-tetrahydromethanopterin <=> 5,10-Methenyltetrahydromethanopterin. 5,10-Methenyltetrahydromethanopterin + H2O <=> 5-Formyl-5,6,7,8-tetrahydromethanopterin + H+ (R03464, EC 3.5.4.27). Catalysed by methenyltetrahydromethanopterin cyclohydrolase: C0214_10525.
* Acetate <=> Acetyl phosphate. ATP + Acetate <=> ADP + Acetyl phosphate (R00315, EC 2.7.2.1). Catalysed by acetate kinase: C0214_07180, C0214_02030.
* Acetate <=> Acetyl-CoA. ATP + Acetate + CoA <=> AMP + Diphosphate + Acetyl-CoA (R00235, EC 6.2.1.1). Catalysed by acetyl-CoA synthetase: acs (C0214_14465), C0214_24440.
* (2R)-3-Sulfolactate => 3-Sulfopyruvate. (2R)-3-Sulfolactate + NAD+ <=> 3-Sulfopyruvate + NADH + H+ (R07136, EC 1.1.1.37). Catalysed by malate dehydrogenase: mdh.
* Methanol => Formaldehyde. Methanol + 2 Ferricytochrome cL <=> Formaldehyde + 2 Ferrocytochrome cL + 2 H+ (R01146, EC 1.1.2.10, 1.1.2.7). Catalysed by methanol dehydrogenase (cytochrome c) subunit 1: C0214_22760; methanol dehydrogenase (cytochrome c) subunit 2: C0214_22745; lanthanide-dependent methanol dehydrogenase: C0214_10415, C0214_21230.
* L-Serine => 5,10-Methylenetetrahydromethanopterin. L-Serine + 5,6,7,8-Tetrahydromethanopterin <=> 5,10-Methylenetetrahydromethanopterin + Glycine + H2O (R09099, EC 2.1.2.1). Catalysed by glycine hydroxymethyltransferase: glyA.
* 5,10-Methylenetetrahydromethanopterin => 5,10-Methenyltetrahydromethanopterin. 5,10-Methylenetetrahydromethanopterin + NADP+ <=> 5,10-Methenyltetrahydromethanopterin + NADPH (R08059, EC 1.5.1.-). Catalysed by methylenetetrahydrofolate/methylenetetrahydromethanopterin dehydrogenase (NADP+): C0214_10355; methylene-tetrahydromethanopterin dehydrogenase: C0214_10515.
* 2-Phospho-D-glycerate <=> 3-Phospho-D-glycerate (R01518, EC 5.4.2.11). Catalysed by 2,3-bisphosphoglycerate-dependent phosphoglycerate mutase: C0214_05685, C0214_14180.
* Formate => CO2. Formate + NAD+ <=> H+ + CO2 + NADH (R00519, EC 1.17.1.9). Catalysed by formate dehydrogenase major subunit: C0214_00730, C0214_24290, C0214_01670; formate dehydrogenase iron-sulfur subunit: C0214_01675, C0214_24285; formate dehydrogenase subunit delta: C0214_24295; formate dehydrogenase subunit gamma: C0214_01680, C0214_24280; formate dehydrogenase beta subunit: C0214_00735.
* Formylmethanofuran => Formate. Formylmethanofuran + H2O <=> Formate + Methanofuran (R08060, EC 1.2.7.12). Catalysed by formylmethanofuran dehydrogenase subunit A: C0214_10500; formylmethanofuran dehydrogenase subunit B: C0214_10505; formylmethanofuran dehydrogenase subunit C: C0214_10490.
* Methylamine => Formaldehyde. Methylamine + H2O + 2 Amicyanin <=> Formaldehyde + Ammonia + 2 Reduced amicyanin + 2 H+ (R00606, EC 1.4.9.1). Catalysed by methylamine dehydrogenase light chain: mauA (C0214_27025); methylamine dehydrogenase heavy chain: mauB (C0214_27040).
* 5,6,7,8-Tetrahydromethanopterin + Formaldehyde => 5,10-Methylenetetrahydromethanopterin. 5,6,7,8-Tetrahydromethanopterin + Formaldehyde <=> 5,10-Methylenetetrahydromethanopterin + H2O (R08058, EC 4.2.1.147). Catalysed by 5,6,7,8-tetrahydromethanopterin hydro-lyase: fae (C0214_10540), fae (C0214_08220), C0214_17445, C0214_27315.
* Methylamine => N-Methyl-L-glutamate. Methylamine + L-Glutamate <=> Ammonia + N-Methyl-L-glutamate (R01586, EC 2.1.1.21). Catalysed by methylamine---glutamate N-methyltransferase subunit A: C0214_09545, C0214_27335; methylamine---glutamate N-methyltransferase subunit B: C0214_09540, C0214_27330; methylamine---glutamate N-methyltransferase subunit C: C0214_09535, C0214_27325.
* N-Methyl-L-glutamate => Formaldehyde. N-Methyl-L-glutamate + Acceptor + H2O <=> L-Glutamate + Formaldehyde + Reduced acceptor (R00609, EC 1.5.99.5). Catalysed by methylglutamate dehydrogenase subunit A: C0214_27610, C0214_09555; methylglutamate dehydrogenase subunit B: C0214_27615, C0214_09560; methylglutamate dehydrogenase subunit C: C0214_27620, C0214_09565; methylglutamate dehydrogenase subunit D: C0214_27625, C0214_09570.

Other genes on the map:
* moxJ (C0214_22755): methanol oxidation system protein MoxJ [K16254]
* moxG (C0214_22750): cytochrome c(L), periplasmic [K16255]
* C0214_22730: nonribosomal peptide synthetase MxaA [K16256]
* C0214_22720: MxaK protein [K16258]
* C0214_22715: VWA domain-containing protein [K16259]
* C0214_22710: MxaD protein [K16260]

Compounds on the reference map, across all species:
CO2; Pyruvate; Acetyl-CoA; Acetate; Oxaloacetate; Glycine; Glyoxylate; Formate; L-Serine; Formaldehyde; Phosphoenolpyruvate; L-Tyrosine; D-Fructose 6-phosphate; Tetrahydrofolate; Glycerone phosphate; D-Glyceraldehyde 3-phosphate; Methanol; 5,10-Methylenetetrahydrofolate; (S)-Malate; Hydroxypyruvate; Glycerone; 3-Phospho-D-glycerate; D-Ribulose 5-phosphate; Methylamine; Acetyl phosphate; D-Xylulose 5-phosphate; CO; D-Glycerate; 2-Oxoadipate; D-Fructose 1,6-bisphosphate; Tyramine; Dimethylamine; Trimethylamine; Sulfoacetaldehyde; 2-Phospho-D-glycerate; Methanofuran; Coenzyme F420; Formylmethanofuran; O-Phospho-L-serine; S-Formylglutathione; N-Methyl-L-glutamate; Reduced coenzyme F420; Trimethylamine N-oxide; 5,6,7,8-Tetrahydromethanopterin; 5-Formyl-5,6,7,8-tetrahydromethanopterin; Methane; 3-Phosphonooxypyruvate; Coenzyme M; 2-(Methylthio)ethanesulfonate; 5,10-Methenyltetrahydromethanopterin; L-Malyl-CoA; 5,10-Methylenetetrahydromethanopterin; 5-Methyl-5,6,7,8-tetrahydromethanopterin; Coenzyme B; 5-Amino-6-(1-D-ribitylamino)uracil; Coenzyme M 7-mercaptoheptanoylthreonine-phosphate heterodisulfide; 3-Sulfopyruvate; D-arabino-Hex-3-ulose 6-phosphate; (2R)-O-Phospho-3-sulfolactate; (2R)-3-Sulfolactate; S-(Hydroxymethyl)glutathione; (R)-(Homo)2-citrate; 2-Oxopimelate; 2-Oxosuberate; 7-Oxoheptanoic acid; 7-Mercaptoheptanoic acid; 7-Mercaptoheptanoylthreonine; (-)-threo-Iso(homo)2-citrate; (R)-(Homo)3-citrate; (-)-threo-Iso(homo)3-citrate; 5-Methyl-H4SPT; Tetrahydrosarcinapterin; Coenzyme F420-3; Coenzyme F420-1; Coenzyme F420-0; 7,8-Didemethyl-8-hydroxy-5-deazariboflavin; (2S)-Lactyl-2-diphospho-5'-guanosine; (2S)-2-Phospholactate; cis-(Homo)2-aconitate; cis-(Homo)3-aconitate; gamma-Glutamyltyramine; (5-Formylfuran-3-yl)methyl phosphate; [5-(Aminomethyl)furan-3-yl]methyl phosphate; [5-(Aminomethyl)furan-3-yl]methyl diphosphate; (4-{4-[2-(gamma-L-Glutamylamino)ethyl]phenoxymethyl}furan-2-yl)methanamine; 5-Amino-5-(4-hydroxybenzyl)-6-(D-ribitylimino)-5,6-dihydrouracil; Dehydro coenzyme F420-0; Enolpyruvoyl-2-diphospho-5'-guanosine

The pathway described above: Methane metabolism - Methylobacterium sp. DM1
KEGG pathway metd00680
Class: Metabolism > Energy metabolism

Methane is metabolized principally by methanotrophs and methanogens in the global carbon cycle. Methanotrophs consume methane as the only source of carbon, while methanogens produce methane as a metabolic byproduct. Methylotrophs, which are microorganisms that can obtain energy for growth by oxidizing one-carbon compounds, such as methanol and methane, are situated between methanotrophs and methanogens. Methanogens can obtain energy for growth by converting a limited number of substrates to methane under anaerobic conditions. Three types of methanogenic pathways are known: CO2 to methane, methanol to methane, and acetate to methane. Methanogens use 2-mercaptoethanesulfonate (CoM; coenzyme M) as the terminal methyl carrier in methanogenesis and have four enzymes for CoM biosynthesis. Coenzyme B-Coenzyme M heterodisulfide reductase (Hdr), requiring for the final reaction steps of methanogenic pathway, is divided into two types: cytoplasmic HdrABC in most methanogens and membrane-bound HdrED in Methanosarcina species. In methanotrophs and methyltrophs methane is oxidized to form formaldehyde, which is at the diverging point for further oxidation to CO2 for energy source and assimilation for biosynthesis. There are three pathways that convert formaldehyde to C2 or C3 compounds: serine pathway, ribulose monophosphate pathway, and xylulose monophosphate pathway. The first two pathways are found in prokaryotes and the third is found in yeast. As a special case of methylotrophs, various amines can be used as carbon sources in trimethylamine metabolism.

Modules complete in this genome:
* Serine biosynthesis, glycerate-3P => serine (M00020)
* Formaldehyde assimilation, serine pathway (M00346)

Related pathways:
* Glycolysis / Gluconeogenesis; Pentose phosphate pathway; Glycine, serine and threonine metabolism; Lysine biosynthesis; Glyoxylate and dicarboxylate metabolism; Other carbon fixation pathways; Riboflavin metabolism; Folate biosynthesis; Nitrogen metabolism; Sulfur metabolism
